Reactions with no subsystem in Phocaeicola coprophilus DSM 18228 = JCM 13818 (part 1 of 2)
Subsystem of . (ModelSEED/MicrobiomeNotebooks), a genome-scale metabolic model of Phocaeicola coprophilus DSM 18228 = JCM 13818. It holds 241 reactions and 224 genes.

1. FACOAL160(ISO) (rxn05250_c0), EC 6.2.1.3
   ATP + CoA + fa6 -> PPi + AMP + fa6coa  (cytosol)
   Genes: BCCKNC_06660 or BCCKNC_08935 or BCCKNC_11150 or BCCKNC_16255

2. [Acyl-carrier-protein] acetyltransferase (rxn05457_c0)
   CoA + Myristoyl-ACP <-> Myristoyl-CoA + ACP  (cytosol)
   Genes: BCCKNC_16280

3. stearyl-ACP:[acyl-carrier-protein] transferase (rxn05459_c0), EC 2.3.1.3
   CoA + H+ + Octodecanoyl-ACP <-> strcoa + ACP  (cytosol)
   Genes: BCCKNC_11550

4. acyl-[acyl-carrier-protein] synthetase  (n-C16:1) (rxn08017_c0), EC 6.2.1.20
   ATP + ACP + hexadecenoate -> PPi + AMP + 2 H+ + Hexadecenoyl-ACP  (cytosol)
   Genes: BCCKNC_05080

5. laurate-[acyl-carrier-protein] ligase (rxn08020_c0), EC 6.2.1.20
   ATP + ddca + ACP -> PPi + AMP + H+ + Dodecanoyl-ACP  (cytosol)
   Genes: BCCKNC_05080

6. glycerol-3-phosphate acyltransferase (C12:0) (rxn08546_c0), EC 2.3.1.15
   Glycerol-3-phosphate + Dodecanoyl-ACP -> ACP + 1-dodecanoyl-sn-glycerol 3-phosphate  (cytosol)
   Genes: BCCKNC_05080

7. acyl-[acyl-carrier-protein] synthetase  (n-C14:1) (rxn08015_c0), EC 6.2.1.20
   ATP + ACP + tetradecenoate -> PPi + AMP + 2 H+ + Tetradecenoyl-ACP  (cytosol)
   Genes: BCCKNC_05080

8. glycerol-3-phosphate acyltransferase (C14:1) (rxn08548_c0), EC 2.3.1.15
   2 H+ + Glycerol-3-phosphate + Tetradecenoyl-ACP -> ACP + 1-tetradec-7-enoyl-sn-glycerol 3-phosphate  (cytosol)
   Genes: BCCKNC_05080

9. GramNegativeBiomass (bio1)
   0.0332 DNA + 0.6256 Protein + 0.2202 mRNA + 0.00548423 CoM + 0.00548423 5-O-({[(2S)-1-{[(1S)-1-carboxylato-4-{[(1S)-1-carboxylato-4-{[(1S)-1,3-dicarboxylatopropyl]amino}-4-oxobutyl]amino}-4-oxobutyl]amino}-1-oxopropan-2-yl]oxy}phosphinato)-1-deoxy-1-(8-hydroxy-2,4-dioxo-2H-pyrimido[4,5-b]quinolin-3-id-10(4H)-yl)-D-ribitol + 0.00548423 Calomide + 0.00548423 HTP + 0.00548423 Tetrahydrofolate + 0.00548423 Acetyl-CoA + 0.00548423 CoA + 0.00548423 NAD + 0.00548423 NADH + 0.00548423 NADP + 0.00548423 NADPH + 0.00548423 Succinyl-CoA + 0.00548423 methanofuran b + 0.00548423 Putrescine + 0.00548423 Spermidine + 0.00548423 ACP + 0.0106068 2,3-bis-O-geranylgeranyl-sn-glycero-1-phosphoethanolamine + 0.0106068 (2S)-2,3-bis{[(3R,7R,11R)-3,7,11,15-tetramethylhexadecyl]oxy}propyl (1S,2R,3S,4S,5R,6R)-2,3,4,6-tetrahydroxy-5-(phosphonatooxy)cyclohexyl phosphate + 0.0106068 2,3-O-diphytanyl-sn-glycero-1-phospho-myo-inositol + 0.0106068 2,3-O-phytanyl-sn-glycero-1-phosphoethanolamine + 0.0106068 (2S,8S,12E,16E,20E)-2-azaniumyl-13,17,21,25-tetramethyl-5-oxido-8-{[(2E,6E,10E)-3,7,11,15-tetramethylhexadeca-2,6,10,14-tetraen-1-yl]oxy}-4,6,10-trioxa-5-phosphahexacosa-12,16,20,24-tetraen-1-oate 5-oxide + 0.0106068 (2S,8S,13R,17R,21R)-2-azaniumyl-13,17,21,25-tetramethyl-5-oxido-8-{[(3R,7R,11R)-3,7,11,15-tetramethylhexadecyl]oxy}-4,6,10-trioxa-5-phosphahexacosan-1-oate 5-oxide + 0.00432681 UDP-glucose + 0.00432681 UDP-galactose + 0.00432681 UDP-N-acetyl-D-galactosamine + 0.00432681 UDPglucuronate + 40 ATP + 40 H2O -> 0.00548423 Dimethylbenzimidazole + 0.00548423 Cobinamide + 39.9945 ADP + 0.00548423 apo-ACP + 39.9945 Phosphate + 40 H+ + Biomass  (cytosol)

10. aminopeptidase (rxn12637_c0), EC 3.4.13.18
   H2O + gly-asp-L <-> Glycine + L-Aspartate  (cytosol)
   Genes: BCCKNC_03745 or BCCKNC_13830

11. Gly-Phe aminopeptidase (rxn12846_c0), EC 3.4.11.2
   H2O + Gly-Phe <-> Glycine + L-Phenylalanine  (cytosol)
   Genes: BCCKNC_03745 or BCCKNC_13830

12. aminopeptidase (rxn12641_c0), EC 3.4.13.18
   H2O + L-alanylglycine <-> Glycine + L-Alanine  (cytosol)
   Genes: BCCKNC_03745 or BCCKNC_13830

13. Gly-Try aminopeptidase (rxn12847_c0), EC 3.4.11.2
   H2O + Gly-Tyr <-> Glycine + L-Tyrosine  (cytosol)
   Genes: BCCKNC_03745 or BCCKNC_13830

14. aminopeptidase (rxn12646_c0), EC 3.4.13.18
   H2O + Gly-Gln <-> Glycine + L-Glutamine  (cytosol)
   Genes: BCCKNC_03745 or BCCKNC_13830

15. Gly-Cys aminopeptidase (rxn12844_c0), EC 3.4.11.2
   H2O + Gly-Cys <-> Glycine + L-Cysteine  (cytosol)
   Genes: BCCKNC_03745 or BCCKNC_13830

16. methionyl aminopeptidase (rxn12634_c0)
   H2O + gly-glu-L <-> L-Glutamate + Glycine  (cytosol)
   Genes: BCCKNC_03745 or BCCKNC_13830

17. 10-Formyltetrahydrofolate:L-glutamate ligase (ADP-forming) (rxn01210_c0), EC 6.3.2.12, 6.3.2.17
   ATP + L-Glutamate + 10-Formyltetrahydrofolate -> ADP + Phosphate + H+ + 10-Formyl-THF-L-glutamate  (cytosol)
   Genes: BCCKNC_00895 and BCCKNC_00895

18. Protein synthesis (B. subtilis) (rxn05296_c0)
   0.760143 L-Alanine + 27.7021 H2O + 35.617 ATP + 0.437749 L-Arginine + 0.356744 L-Asparagine + 0.356744 L-Aspartate + 0.135503 L-Cysteine + 0.38947 L-Glutamine + 0.38947 L-Glutamate + 0.9066 Glycine + 0.140237 L-Histidine + 0.429905 L-Isoleucine + 0.666697 L-Leucine + 0.507799 L-Lysine + 0.227461 L-Methionine + 0.274117 L-Phenylalanine + 0.327128 L-Proline + 0.319284 L-Serine + 0.375405 L-Threonine + 0.0841142 L-Tryptophan + 0.204066 L-Tyrosine + 0.626262 L-Valine -> Protein + 35.617 ADP + 35.617 Phosphate + 35.617 H+  (cytosol)
   Genes: BCCKNC_01825 and BCCKNC_03770 and BCCKNC_03805 and BCCKNC_04160 and BCCKNC_03820 and BCCKNC_01400 and BCCKNC_05435 and BCCKNC_03735 and BCCKNC_06810 and BCCKNC_06815 and BCCKNC_03760 and BCCKNC_03730 and BCCKNC_08870 and BCCKNC_15195 and BCCKNC_11250 and BCCKNC_02805 and BCCKNC_07980 and BCCKNC_03240 and BCCKNC_02915 and BCCKNC_07615 and BCCKNC_03835 and BCCKNC_13845 and BCCKNC_03755 and BCCKNC_10585 and BCCKNC_03935 and BCCKNC_01830 and BCCKNC_16330 and BCCKNC_03830 and BCCKNC_11640 and BCCKNC_03855 and BCCKNC_04530 and BCCKNC_03795 and BCCKNC_04025 and BCCKNC_15905 and BCCKNC_03710 and BCCKNC_03870 and BCCKNC_03800 and BCCKNC_03790 and BCCKNC_01960 and BCCKNC_05280 and BCCKNC_03950 and BCCKNC_06795 and BCCKNC_11620 and BCCKNC_11070 and BCCKNC_03825 and BCCKNC_10675 and BCCKNC_13850 and BCCKNC_03940 and BCCKNC_17355 and BCCKNC_03720 and BCCKNC_04005 and BCCKNC_03775 and BCCKNC_03945 and BCCKNC_03725 and BCCKNC_16345 and BCCKNC_06805 and BCCKNC_05000 and BCCKNC_03765 and BCCKNC_03815 and BCCKNC_09145 and BCCKNC_04425 and BCCKNC_03840 and BCCKNC_03785 and BCCKNC_02455 and BCCKNC_03850 and BCCKNC_03810 and BCCKNC_10580 and BCCKNC_01820 and BCCKNC_03175 and BCCKNC_03865 and BCCKNC_03780 and BCCKNC_03845 and BCCKNC_16335

19. methionyl aminopeptidase (rxn12640_c0)
   H2O + ala-L-glu-L <-> L-Glutamate + L-Alanine  (cytosol)
   Genes: BCCKNC_03745 or BCCKNC_13830

20. methionyl aminopeptidase (rxn12644_c0)
   H2O + ala-L-Thr-L <-> L-Alanine + L-Threonine  (cytosol)
   Genes: BCCKNC_03745 or BCCKNC_13830

21. aminopeptidase (rxn12633_c0), EC 3.4.13.18
   H2O + ala-L-asp-L <-> L-Alanine + L-Aspartate  (cytosol)
   Genes: BCCKNC_03745 or BCCKNC_13830

22. aminopeptidase (rxn12642_c0), EC 3.4.13.18
   H2O + Ala-His <-> L-Alanine + L-Histidine  (cytosol)
   Genes: BCCKNC_03745 or BCCKNC_13830

23. methionyl aminopeptidase (rxn12636_c0)
   H2O + H+ + met-L-ala-L <-> L-Alanine + L-Methionine  (cytosol)
   Genes: BCCKNC_03745 or BCCKNC_13830

24. L-methionine:thioredoxin-disulfide S-oxidoreductase [L-methionine (R)-S-oxide-forming] (rxn07439_c0), EC 1.8.4.14
   H2O + L-Methionine + trdox <-> trdrd + L-Methionine (R)-S-oxide  (cytosol)
   Genes: BCCKNC_15600

25. O3-acetyl-L-serine:thiosulfate 2-amino-2-carboxyethyltransferase (reducing, L-cysteine-forming) (rxn05733_c0), EC 2.5.1.47, 2.5.1.49
   H2S2O3 + O-Acetyl-L-serine + trdrd -> Acetate + H+ + Sulfite + L-Cysteine + trdox  (cytosol)
   Genes: BCCKNC_01375

26. 7-mercaptoheptanoate synthase (rxn10424_c0)
   7-oxoheptanoic acid + NADH + H+ + L-Cysteine -> 7-mercaptoheptanoic acid + NAD + L-Serine  (cytosol)

27. isohexadecanoyl-CDPdiacylglycerol-serine O-phosphatidyltransferase (rxn10231_c0), EC 2.7.8.8
   L-Serine + CDP-1,2-diisohexadecanoylglycerol -> CMP + 2 H+ + Diisohexadecanoylphosphatidylserine  (cytosol)
   Genes: BCCKNC_07285

28. isohexadecanoyl-phosphatidylserine decarboxylase (rxn10237_c0), EC 4.1.1.65
   2 H+ + Diisohexadecanoylphosphatidylserine -> CO2 + Diisohexadecanoylphosphatidylethanolamine  (cytosol)
   Genes: BCCKNC_07290

29. isotetradecanoyl-CDPdiacylglycerol-serine O-phosphatidyltransferase (rxn10228_c0), EC 2.7.8.8
   L-Serine + CDP-1,2-diisotetradecanoylglycerol -> CMP + 2 H+ + Diisotetradecanoylphosphatidylserine  (cytosol)
   Genes: BCCKNC_07285

30. isotetradecanoyl-phosphatidylserine decarboxylase (rxn10234_c0), EC 4.1.1.65
   2 H+ + Diisotetradecanoylphosphatidylserine -> CO2 + Diisotetradecanoylphosphatidylethanolamine  (cytosol)
   Genes: BCCKNC_07290

31. Phosphatidylserine syntase (n-C14:0) (rxn09206_c0), EC 2.7.8.8
   L-Serine + CDP-1,2-ditetradecanoylglycerol -> CMP + 2 H+ + phosphatidylserine ditetradecanoyl  (cytosol)
   Genes: BCCKNC_07285

32. Phosphatidylserine decarboxylase (n-C14:0) (rxn09198_c0), EC 4.1.1.65
   2 H+ + phosphatidylserine ditetradecanoyl -> CO2 + phosphatidylethanolamine ditetradecanoyl  (cytosol)
   Genes: BCCKNC_07290

33. Phosphatidylserine syntase (n-C16:1) (rxn09209_c0), EC 2.7.8.8
   L-Serine + CDP-1,2-dihexadec-9-enoylglycerol -> CMP + 2 H+ + phosphatidylserine dihexadec-9-enoyl  (cytosol)
   Genes: BCCKNC_07285

34. Phosphatidylserine decarboxylase (n-C16:1) (rxn09201_c0), EC 4.1.1.65
   2 H+ + phosphatidylserine dihexadec-9-enoyl -> CO2 + phosphatidylethanolamine dihexadec-9enoyl  (cytosol)
   Genes: BCCKNC_07290

35. anteisopentadecanoyl-CDPdiacylglycerol-serine O-phosphatidyltransferase (rxn10230_c0), EC 2.7.8.8
   L-Serine + CDP-1,2-dianteisopentadecanoylglycerol -> CMP + 2 H+ + Dianteisopentadecanoylphosphatidylserine  (cytosol)
   Genes: BCCKNC_07285

36. anteisopentadecanoyl-phosphatidylserine decarboxylase (rxn10236_c0), EC 4.1.1.65
   2 H+ + Dianteisopentadecanoylphosphatidylserine -> CO2 + Dianteisopentadecanoylphosphatidylethanolamine  (cytosol)
   Genes: BCCKNC_07290

37. anteisoheptadecanoyl-CDPdiacylglycerol-serine O-phosphatidyltransferase (rxn10227_c0), EC 2.7.8.8
   L-Serine + CDP-1,2-dianteisoheptadecanoylglycerol -> CMP + 2 H+ + Dianteisoheptadecanoylphosphatidylserine  (cytosol)
   Genes: BCCKNC_07285

38. anteisoheptadecanoyl-phosphatidylserine decarboxylase (rxn10233_c0), EC 4.1.1.65
   2 H+ + Dianteisoheptadecanoylphosphatidylserine -> CO2 + Dianteisoheptadecanoylphosphatidylethanolamine  (cytosol)
   Genes: BCCKNC_07290

39. Phosphatidylserine syntase (n-C18:0) (rxn09210_c0), EC 2.7.8.8
   L-Serine + CDP-1,2-dioctadecanoylglycerol -> CMP + 2 H+ + phosphatidylserine dioctadecanoyl  (cytosol)
   Genes: BCCKNC_07285

40. Phosphatidylserine decarboxylase (n-C18:0) (rxn09202_c0), EC 4.1.1.65
   2 H+ + phosphatidylserine dioctadecanoyl -> CO2 + phosphatidylethanolamine dioctadecanoyl  (cytosol)
   Genes: BCCKNC_07290

41. Phosphatidylserine syntase (n-C12:0) (rxn09205_c0), EC 2.7.8.8
   L-Serine + CDP-1,2-didodecanoylglycerol -> CMP + 2 H+ + phosphatidylserine didodecanoyl  (cytosol)
   Genes: BCCKNC_07285

42. Phosphatidylserine decarboxylase (n-C12:0) (rxn09197_c0), EC 4.1.1.65
   2 H+ + phosphatidylserine didodecanoyl -> CO2 + phosphatidylethanolamine didodecanoyl  (cytosol)
   Genes: BCCKNC_07290

43. isopentadecanoyl-CDPdiacylglycerol-serine O-phosphatidyltransferase (rxn10229_c0), EC 2.7.8.8
   L-Serine + CDP-1,2-diisopentadecanoylglycerol -> CMP + 2 H+ + Diisopentadecanoylphosphatidylserine  (cytosol)
   Genes: BCCKNC_07285

44. isopentadecanoyl-phosphatidylserine decarboxylase (rxn10235_c0), EC 4.1.1.65
   2 H+ + Diisopentadecanoylphosphatidylserine -> CO2 + Diisopentadecanoylphosphatidylethanolamine  (cytosol)
   Genes: BCCKNC_07290

45. isoheptadecanoyl-CDPdiacylglycerol-serine O-phosphatidyltransferase (rxn10226_c0), EC 2.7.8.8
   L-Serine + CDP-1,2-diisoheptadecanoylglycerol -> CMP + 2 H+ + Diisoheptadecanoylphosphatidylserine  (cytosol)
   Genes: BCCKNC_07285

46. isoheptadecanoyl-phosphatidylserine decarboxylase (rxn10232_c0), EC 4.1.1.65
   2 H+ + Diisoheptadecanoylphosphatidylserine -> CO2 + Diisoheptadecanoylphosphatidylethanolamine  (cytosol)
   Genes: BCCKNC_07290

47. Phosphatidylserine syntase (n-C18:1) (rxn09211_c0), EC 2.7.8.8
   L-Serine + CDP-1,2-dioctadec-11-enoylglycerol -> CMP + 2 H+ + phosphatidylserine dioctadec-11-enoyl  (cytosol)
   Genes: BCCKNC_07285

48. Phosphatidylserine decarboxylase (n-C18:1) (rxn09203_c0), EC 4.1.1.65
   2 H+ + phosphatidylserine dioctadec-11-enoyl -> CO2 + phosphatidylethanolamine dioctadec-11-enoyl  (cytosol)
   Genes: BCCKNC_07290

49. Glycerophosphodiester phosphodiesterase (Glycerophosphoserine) (rxn08668_c0), EC 3.1.4.46
   H2O + Glycerophosphoserine <-> L-Serine + H+ + Glycerol-3-phosphate  (cytosol)
   Genes: BCCKNC_17985

50. Phosphatidylserine syntase (n-C14:1) (rxn09207_c0), EC 2.7.8.8
   L-Serine + CDP-1,2-ditetradec-7-enoylglycerol -> CMP + 2 H+ + phosphatidylserine ditetradec-7-enoyl  (cytosol)
   Genes: BCCKNC_07285

51. Phosphatidylserine decarboxylase (n-C14:1) (rxn09199_c0), EC 4.1.1.65
   2 H+ + phosphatidylserine ditetradec-7-enoyl -> CO2 + phosphatidylethanolamine ditetradec-7-enoyl  (cytosol)
   Genes: BCCKNC_07290

52. Phosphatidylserine syntase (n-C16:0) (rxn09208_c0), EC 2.7.8.8
   L-Serine + CDP-1,2-dihexadecanoylglycerol -> CMP + 2 H+ + phosphatidylserine dihexadecanoyl  (cytosol)
   Genes: BCCKNC_07285

53. Phosphatidylserine decarboxylase (n-C16:0) (rxn09200_c0), EC 4.1.1.65
   2 H+ + phosphatidylserine dihexadecanoyl -> CO2 + phosphatidylethanolamine dihexadecanoyl  (cytosol)
   Genes: BCCKNC_07290

54. glycerol-3-phosphate acyltransferase (C16:0) (rxn08549_c0), EC 2.3.1.15
   2 H+ + Glycerol-3-phosphate + Palmitoyl-ACP -> ACP + 1-hexadecanoyl-sn-glycerol 3-phosphate  (cytosol)
   Genes: BCCKNC_05080

55. hydrogen peroxide reductase (thioredoxin) (rxn09296_c0), EC 1.11.1.-
   H2O2 + trdrd -> 2 H2O + trdox  (cytosol)
   Genes: BCCKNC_09405

56. aminopeptidase (rxn12635_c0), EC 3.4.13.18
   H2O + Gly-Met <-> Glycine + L-Methionine  (cytosol)
   Genes: BCCKNC_03745 or BCCKNC_13830

57. Gly-Leu aminopeptidase (rxn12845_c0), EC 3.4.11.2
   H2O + Gly-Leu <-> Glycine + L-Leucine  (cytosol)
   Genes: BCCKNC_03745 or BCCKNC_13830

58. methionyl aminopeptidase (rxn12645_c0)
   H2O + gly-asn-L <-> Glycine + L-Asparagine  (cytosol)
   Genes: BCCKNC_03745 or BCCKNC_13830

59. Sulfate adenyltransferase (rxn09240_c0)
   H2O + ATP + GTP + Sulfate -> Phosphate + PPi + GDP + H+ + APS  (cytosol)
   Genes: BCCKNC_07185 and BCCKNC_07180

60. O-Succinylbenzoyl-CoA 1,4-dihydroxy-2-naphthoate-lyase (rxn02898_c0), EC 4.1.3.36
   Succinylbenzoyl-CoA -> CoA + 1-4-Dihydroxy-2-naphthoate  (cytosol)
   Genes: BCCKNC_10150

61. succinate dehyrdogenase (rxn10126_c0)
   FADH2 + Ubiquinone-8 -> FAD + H+ + Ubiquinol-8  (cytosol)
   Genes: BCCKNC_04305 and BCCKNC_04310

62. 1-tetradecanoyl-sn-glycerol 3-phosphate O-acyltransferase (n-C14:0) (rxn08084_c0), EC 2.3.1.51
   H+ + Myristoyl-ACP + 1-tetradecanoyl-sn-glycerol 3-phosphate -> ACP + 1,2-ditetradecanoyl-sn-glycerol 3-phosphate  (cytosol)
   Genes: BCCKNC_09240

63. CDP-diacylglycerol synthetase (n-C14:0) (rxn08307_c0), EC 2.7.7.41
   CTP + 1,2-ditetradecanoyl-sn-glycerol 3-phosphate -> PPi + H+ + CDP-1,2-ditetradecanoylglycerol  (cytosol)
   Genes: BCCKNC_02405

64. Lactose galactohydrolase (rxn00816_c0), EC 3.2.1.108, 3.2.1.23
   H2O + LACT <-> D-Glucose + Galactose  (cytosol)
   Genes: BCCKNC_00035 or BCCKNC_01980 or BCCKNC_02175 or BCCKNC_03295 or BCCKNC_04260 or BCCKNC_04435 or BCCKNC_05180 or BCCKNC_08355 or BCCKNC_08395 or BCCKNC_10095 or BCCKNC_10100 or BCCKNC_11450 or BCCKNC_14355 or BCCKNC_17990 or BCCKNC_18080 or BCCKNC_18090

65. Maltodextrin glucosidase (maltopentaose) (rxn08934_c0)
   H2O + Maltopentaose <-> D-Glucose + Maltotetraose  (cytosol)
   Genes: BCCKNC_04560 or BCCKNC_14505

66. Maltodextrin glucosidase (maltohexaose) (rxn08935_c0)
   H2O + Maltohexaose <-> D-Glucose + Maltopentaose  (cytosol)
   Genes: BCCKNC_04560 or BCCKNC_14505

67. beta-glucosidase (methyl-alpha-D-glucoside) (rxn09978_c0), EC 3.2.1.21
   H2O + alpha-Methyl-D-glucoside <-> D-Glucose + Methanol  (cytosol)
   Genes: BCCKNC_03895 or BCCKNC_05110 or BCCKNC_05195 or BCCKNC_15095 or BCCKNC_17620

68. beta-glucosidase (rxn09979_c0), EC 3.2.1.21
   H2O + beta-Methylglucoside <-> D-Glucose + Methanol  (cytosol)
   Genes: BCCKNC_03895 or BCCKNC_05110 or BCCKNC_05195 or BCCKNC_15095 or BCCKNC_17620

69. Amylomaltase (maltohexaose) (rxn08129_c0), EC 2.4.1.25
   Maltose + Maltohexaose <-> D-Glucose + Maltoheptaose  (cytosol)
   Genes: BCCKNC_06575

70. Maltodextrin phosphorylase (maltopentaose) (rxn08941_c0)
   Phosphate + Maltopentaose <-> Glucose-1-phosphate + Maltotetraose  (cytosol)
   Genes: BCCKNC_10995

71. 1,4-alpha-glucan-branching enzyme (rxn05740_c0)
   Phosphate + Glycogen <-> Glucose-1-phosphate + glycogen(n-1)  (cytosol)
   Genes: BCCKNC_10995

72. Maltodextrin phosphorylase (maltohexaose) (rxn08942_c0)
   Phosphate + Maltohexaose <-> Glucose-1-phosphate + Maltopentaose  (cytosol)
   Genes: BCCKNC_10995

73. diacylglycerol kinase (n-C14:1) (rxn08296_c0), EC 2.7.1.107
   ATP + 1,2-Diacyl-sn-glycerol ditetradec-7-enoyl -> ADP + 1,2-ditetradec-7-enoyl-sn-glycerol 3-phosphate  (cytosol)
   Genes: BCCKNC_12485

74. CDP-diacylglycerol synthetase (n-C14:1) (rxn08308_c0), EC 2.7.7.41
   CTP + 1,2-ditetradec-7-enoyl-sn-glycerol 3-phosphate -> PPi + H+ + CDP-1,2-ditetradec-7-enoylglycerol  (cytosol)
   Genes: BCCKNC_02405

75. anteisoheptadecanoyl-Diacylglycerol kinase (rxn10254_c0), EC 2.7.1.107
   ATP + 1,2-Dianteisoheptadecanoyl-sn-glycerol <-> ADP + 1,2-dianteisoheptadecanoyl-sn-glycerol 3-phosphate  (cytosol)
   Genes: BCCKNC_12485

76. anteisoheptadecanoyl-phosphatidate cytidylyltransferase (rxn10221_c0), EC 2.7.7.41
   CTP + 1,2-dianteisoheptadecanoyl-sn-glycerol 3-phosphate -> PPi + H+ + CDP-1,2-dianteisoheptadecanoylglycerol  (cytosol)
   Genes: BCCKNC_02405

77. 6-methyl-trans-oct-2-enoyl-ACP:NAD+ oxidoreductase (A-specific) (rxn05434_c0), EC 1.3.1.0
   NADH + H+ + 6-methyl-trans-oct-2-enoyl-ACP -> NAD + 6-methyl-octanoyl-ACP  (cytosol)
   Genes: BCCKNC_01300

78. Glycerophosphodiester phosphodiesterase (Glycerophosphoglycerol) (rxn08669_c0), EC 3.1.4.46
   H2O + Glycerophosphoglycerol -> H+ + Glycerol-3-phosphate + Glycerol  (cytosol)
   Genes: BCCKNC_17985

79. 12-methyl-trans-tetra-dec-2-enoyl-ACP:NAD+ oxidoreductase (A-specific) (rxn05437_c0), EC 1.3.1.0
   NADH + H+ + 12-methyl-trans-tetra-dec-2-enoyl-ACP -> NAD + 12-methyl-tetra-decanoyl-ACP  (cytosol)
   Genes: BCCKNC_01300

80. 13-methyl-3-oxo-tetra-decanoyl-ACP:NADP+ oxidoreductase (rxn05401_c0), EC 1.1.1.0
   NADPH + H+ + 13-methyl-3-oxo-tetra-decanoyl-ACP <-> NADP + 13-methyl-3-hydroxy-tetra-decanoyl-ACP  (cytosol)
   Genes: BCCKNC_02735

81. ATP:L-selenomethione S-adenosyltransferase (rxn03264_c0), EC 2.5.1.6
   H2O + ATP + Selenomethionine -> Phosphate + PPi + H+ + Se-Adenosylselenomethionine  (cytosol)
   Genes: BCCKNC_04495

82. 8-methyl-3-oxo-nonanoyl-ACP:NADP+ oxidoreductase (rxn05418_c0), EC 1.1.1.0
   NADPH + H+ + 8-methyl-3-oxo-nonanoyl-ACP <-> NADP + 8-methyl-3-hydroxy-nonanoyl-ACP  (cytosol)
   Genes: BCCKNC_02735

83. NAD kinase (dTTP) (rxn10060_c0), EC 2.7.1.23
   NAD + TTP -> NADP + H+ + dTDP  (cytosol)
   Genes: BCCKNC_07940

84. palmitoyl-lipoteichoic acid synthesis (n=24), linked, N-acetylglucosamine substituted (rxn10307_c0), EC 2.7.8.-
   24 UDP-N-acetylglucosamine + Palmitoyllipoteichoic acid (n=24), linked, unsubstituted <-> 24 UDP + Palmitoyllipoteichoic acid (n=24), linked, N-acetyl-D-glucosamine  (cytosol)
   Genes: BCCKNC_13670

85. methionyl aminopeptidase (rxn12638_c0)
   H2O + gly-pro-L -> Glycine + L-Proline  (cytosol)
   Genes: BCCKNC_03745 or BCCKNC_13830

86. (S)-2-methylbutanoyl-CoA:oxygen 2,3-oxidoreductase (rxn02268_c0), EC 1.3.99.2
   O2 + 2 2-Methylbutyryl-CoA -> 2 H2O + 2 Tiglyl-CoA  (cytosol)
   Genes: BCCKNC_18220

87. FACOAL150(anteiso) (rxn05248_c0), EC 6.2.1.3
   ATP + CoA + fa4 -> PPi + AMP + fa4coa  (cytosol)
   Genes: BCCKNC_06660 or BCCKNC_08935 or BCCKNC_11150 or BCCKNC_16255

88. N-Acetyl-D-glucosamine(anhydrous)N-Acetylmuramyl-tetrapeptide beta -1,4-N-acetylglucosaminidase (rxn08078_c0)
   H2O + N-Acetyl-D-glucosamine(anhydrous)N-Acetylmuramyl-tetrapeptide <-> N-Acetyl-D-glucosamine + 1,6-anhydrous-N-Acetylmuramyl-tetrapeptide  (cytosol)
   Genes: BCCKNC_01385 or BCCKNC_18185

89. anhydrous-N-Acetylmuramyl-tetrapeptide amidase (rxn08124_c0)
   H2O + 1,6-anhydrous-N-Acetylmuramyl-tetrapeptide <-> L-alanine-D-glutamate-meso-2,6-diaminoheptanedioate-D-alanine + 1,6-anhydrous-N-Acetylmuramate  (cytosol)
   Genes: BCCKNC_08680 or BCCKNC_09380 or BCCKNC_15205 or BCCKNC_18265

90. N-Acetyl-D-glucosamine(anhydrous)N-Acetylmuramyl-tetrapeptide amidase (rxn08076_c0)
   H2O + N-Acetyl-D-glucosamine(anhydrous)N-Acetylmuramyl-tetrapeptide <-> L-alanine-D-glutamate-meso-2,6-diaminoheptanedioate-D-alanine + N-Acetyl-D-glucosamine(anhydrous)N-Acetylmuramic acid  (cytosol)
   Genes: BCCKNC_08680 or BCCKNC_09380 or BCCKNC_15205 or BCCKNC_18265

91. N-Acetyl-D-glucosamine(anhydrous)N-Acetylmuramyl-tripeptide amidase (rxn08073_c0)
   H2O + N-Acetyl-D-glucosamine(anhydrous)N-Acetylmuramyl-tripeptide <-> L-alanine-D-glutamate-meso-2,6-diaminoheptanedioate + N-Acetyl-D-glucosamine(anhydrous)N-Acetylmuramic acid  (cytosol)
   Genes: BCCKNC_08680 or BCCKNC_09380 or BCCKNC_15205 or BCCKNC_18265

92. anhydrous-N-Acetylmuramyl-tripeptide amidase (rxn08123_c0)
   H2O + 1,6-anhydrous-N-Acetylmuramyl-tripeptide <-> L-alanine-D-glutamate-meso-2,6-diaminoheptanedioate + 1,6-anhydrous-N-Acetylmuramate  (cytosol)
   Genes: BCCKNC_08680 or BCCKNC_09380 or BCCKNC_15205 or BCCKNC_18265

93. isopentadecanoyl-Diacylglycerol kinase (rxn10256_c0), EC 2.7.1.107
   ATP + 1,2-Diisopentadecanoyl-sn-glycerol <-> ADP + 1,2-diisopentadecanoyl-sn-glycerol 3-phosphate  (cytosol)
   Genes: BCCKNC_12485

94. isopentadecanoyl-phosphatidate cytidylyltransferase (rxn10223_c0), EC 2.7.7.41
   CTP + 1,2-diisopentadecanoyl-sn-glycerol 3-phosphate -> PPi + H+ + CDP-1,2-diisopentadecanoylglycerol  (cytosol)
   Genes: BCCKNC_02405

95. anteisopentadecanoyl-lipoteichoic acid synthesis (n=24), linked, N-acetylglucosamine substituted (rxn10314_c0), EC 2.7.8.-
   24 UDP-N-acetylglucosamine + Anteisopentadecanoyllipoteichoic acid (n=24), linked, unsubstituted <-> 24 UDP + Anteisopentadecanoyllipoteichoic acid (n=24), linked, N-acetyl-D-glucosamine  (cytosol)
   Genes: BCCKNC_13670

96. 8-methyl-trans-dec-2-enoyl-ACP:NAD+ oxidoreductase (A-specific) (rxn05435_c0), EC 1.3.1.0
   NADH + H+ + 8-methyl-trans-dec-2-enoyl-ACP -> NAD + 8-methyl-decanoyl-ACP  (cytosol)
   Genes: BCCKNC_01300

97. diacylglycerol kinase (n-C18:1) (rxn08300_c0), EC 2.7.1.107
   ATP + 1,2-Diacyl-sn-glycerol dioctadec-11-enoyl <-> ADP + 1,2-dioctadec-11-enoyl-sn-glycerol 3-phosphate  (cytosol)
   Genes: BCCKNC_12485

98. CDP-diacylglycerol synthetase (n-C18:1) (rxn08312_c0), EC 2.7.7.41
   CTP + 1,2-dioctadec-11-enoyl-sn-glycerol 3-phosphate -> PPi + H+ + CDP-1,2-dioctadec-11-enoylglycerol  (cytosol)
   Genes: BCCKNC_02405

99. diacylglycerol kinase (n-C16:0) (rxn08297_c0), EC 2.7.1.107
   ATP + 1,2-Diacyl-sn-glycerol dihexadecanoyl -> ADP + 1,2-dihexadecanoyl-sn-glycerol 3-phosphate  (cytosol)
   Genes: BCCKNC_12485

100. CDP-diacylglycerol synthetase (n-C16:0) (rxn08309_c0), EC 2.7.7.41
   CTP + 1,2-dihexadecanoyl-sn-glycerol 3-phosphate -> PPi + H+ + CDP-1,2-dihexadecanoylglycerol  (cytosol)
   Genes: BCCKNC_02405

101. 14-methyl-trans-pentadec-2-enoyl-ACP:NAD+ oxidoreductase (A-specific) (rxn05450_c0), EC 1.3.1.0
   NADH + H+ + 14-methyl-trans-pentadec-2-enoyl-ACP -> NAD + 14-methyl-pentadecanoyl-ACP  (cytosol)
   Genes: BCCKNC_01300

102. 4-methyl-3-oxo-pentanoyl-ACP:NADP+ oxidoreductase (rxn05410_c0), EC 1.1.1.0
   NADPH + H+ + 4-methyl-3-oxo-pentanoyl-ACP <-> NADP + 4-methyl-3-hydroxy-pentanoyl-ACP  (cytosol)
   Genes: BCCKNC_02735

103. 13-methyl-trans-tetra-dec-2-enoyl-ACP:NAD+ oxidoreductase (A-specific) (rxn05443_c0), EC 1.3.1.0
   NADH + H+ + 13-methyl-trans-tetra-dec-2-enoyl-ACP -> NAD + 13-methyl-tetra-decanoyl-ACP  (cytosol)
   Genes: BCCKNC_01300

104. 10-methyl-3-oxo-undecanoyl-ACP:NADP+ oxidoreductase (rxn05422_c0), EC 1.1.1.0
   NADPH + H+ + 10-methyl-3-oxo-undecanoyl-ACP <-> NADP + 10-methyl-3-hydroxy-undecanoyl-ACP  (cytosol)
   Genes: BCCKNC_02735

105. 5-methyl-3-oxo-hexanoyl-ACP:NADP+ oxidoreductase (rxn05385_c0), EC 1.1.1.0
   NADPH + H+ + 5-methyl-3-oxo-hexanoyl-ACP <-> NADP + 5-methyl-3-hydroxy-hexanoyl-ACP  (cytosol)
   Genes: BCCKNC_02735

106. 5-methyl-3-hydroxy-hexanoyl-ACP hydro-lyase (rxn05386_c0), EC 4.2.1.0
   5-methyl-3-hydroxy-hexanoyl-ACP <-> H2O + 5-methyl-trans-hex-2-enoyl-ACP  (cytosol)
   Genes: BCCKNC_08135

107. 5-methyl-trans-hex-2-enoyl-ACP:NAD+ oxidoreductase (A-specific) (rxn05439_c0), EC 1.3.1.0
   NADH + H+ + 5-methyl-trans-hex-2-enoyl-ACP -> NAD + 5-methyl-hexanoyl-ACP  (cytosol)
   Genes: BCCKNC_01300

108. myo-Inositol-1-phosphate synthase (rxn00609_c0)
   Inositol 1-phosphate <-> D-glucose-6-phosphate  (cytosol)
   Genes: BCCKNC_16435

109. D-glucose-6-phosphate aldose-ketose-isomerase (rxn00558_c0), EC 5.3.1.9
   D-glucose-6-phosphate <-> D-fructose-6-phosphate  (cytosol)
   Genes: BCCKNC_08855

110. D-mannose-6-phosphate aldose-ketose-isomerase (rxn00559_c0), EC 5.3.1.8
   D-mannose-6-phosphate <-> D-fructose-6-phosphate  (cytosol)
   Genes: BCCKNC_02530 or BCCKNC_14290 or BCCKNC_02530 or BCCKNC_14290

111. 10-methyl-trans-undec-2-enoyl-ACP:NAD+ oxidoreductase (A-specific) (rxn05448_c0), EC 1.3.1.0
   NADH + H+ + 10-methyl-trans-undec-2-enoyl-ACP -> NAD + 10-methyl-undecanoyl-ACP  (cytosol)
   Genes: BCCKNC_01300

112. 6-methyl-trans-hept-2-enoyl-ACP:NAD+ oxidoreductase (A-specific) (rxn05446_c0), EC 1.3.1.0
   NADH + H+ + 6-methyl-trans-hept-2-enoyl-ACP -> NAD + 6-methyl-heptanoyl-ACP  (cytosol)
   Genes: BCCKNC_01300

113. guanylate kinase (GMP:dATP) (rxn09562_c0)
   H+ + dATP + GMP <-> GDP + dADP  (cytosol)
   Genes: BCCKNC_06905

114. 3-hydroxyacyl-[acyl-carrier-protein] dehydratase (n-C12:1) (rxn07976_c0), EC 4.2.1.61
   (R)-3-hydroxy-cis-dodec-5-enoyl-[acyl-carrier protein] <-> H2O + trans-3-cis-5-dodecenoyl-[acyl-carrier protein]  (cytosol)
   Genes: BCCKNC_08135

115. murein D,D-carboxypeptidase (murein5p4p) (periplasm) (rxn08893_c0), EC 3.4.16.4
   H2O + two linked disacharide pentapeptide and tetrapeptide murein units (uncrosslinked, middle of chain) <-> D-Alanine + two linked disacharide tetrapeptide murein units (uncrosslinked, middle of chain)  (cytosol)
   Genes: BCCKNC_04720